Lactobacillus ruminis DSM 20403 = NBRC 102161 (Tjmoutinho/Lactobacillus): Reactions with no subsystem (part 2 of 3)
Organism: Ligilactobacillus ruminis DSM 20403 = NBRC 102161
349 reactions and 193 genes.

114. Lysophospholipase L1 (2-acylglycerophosphoethanolamine, n-C16:1) (periplasm) (rxn08807_c), EC 3.1.1.5
   H2O + 1-Acyl-sn-glycero-3-phosphoethanolamine hexadec-9-enoyl ⇌ H+ + Glycerophosphoethanolamine + hexadecenoate  (cytosol)
   Genes: 1423798_._3_._peg_._252

115. Lysophospholipase L2 (2-acylglycerophosphoethanolamine, n-C12:0) (rxn08838_c), EC 3.1.1.5
   H2O + 2-Acyl-sn-glycero-3-phosphoethanolamine dodecanoyl ⇌ H+ + Glycerophosphoethanolamine + ddca  (cytosol)
   Genes: 1423798_._3_._peg_._252

116. Lysophospholipase L1 (2-acylglycerophosphoethanolamine, n-C18:1) (periplasm) (rxn08809_c), EC 3.1.1.5
   H2O + L-2-Lysophosphatidylethanolamine ⇌ H+ + Glycerophosphoethanolamine + octadecenoate  (cytosol)
   Genes: 1423798_._3_._peg_._252

117. Lysophospholipase L2 (2-acylglycerophosphoethanolamine, n-C16:0) (rxn08841_c), EC 3.1.1.5
   H2O + 2-Acyl-sn-glycero-3-phosphoethanolamine (n-C16:0) ⇌ H+ + Palmitate + Glycerophosphoethanolamine  (cytosol)
   Genes: 1423798_._3_._peg_._252

118. Lysophospholipase L1 (2-acylglycerophosphotidate, n-C16:0) (periplasm) (rxn08799_c), EC 3.1.1.5
   H2O + 1-hexadecanoyl-sn-glycerol 3-phosphate ⇌ 2 H+ + Glycerol-3-phosphate + Palmitate  (cytosol)
   Genes: 1423798_._3_._peg_._252

119. isopentadecanoyl-CDPdiacylglycerol:sn-glycerol-3-phosphate 3-phosphatidyltransferase (rxn10262_c), EC 2.7.8.5
   Glycerol-3-phosphate + CDP-1,2-diisopentadecanoylglycerol ⇌ CMP + Diisopentadecanoylphosphatidylglycerophosphate  (cytosol)
   Genes: 1423798_._3_._peg_._765

120. isopentadecanoyl-Phosphatidylglycerophosphate phosphohydrolase (rxn10268_c), EC 3.1.3.27
   H2O + Diisopentadecanoylphosphatidylglycerophosphate → Phosphate + H+ + Diisopentadecanoylphosphatidylglycerol  (cytosol)
   Genes: 1423798_._3_._peg_._544

121. Lysophospholipase L2 (2-acylglycerophosphotidate, n-C12:0) (rxn08817_c), EC 3.1.1.5
   H2O + 2-dodecanoyl-sn-glycerol 3-phosphate ⇌ 2 H+ + Glycerol-3-phosphate + ddca  (cytosol)
   Genes: 1423798_._3_._peg_._252

122. Lysophospholipase L1 (2-acylglycerophosphotidate, n-C12:0) (periplasm) (rxn08796_c), EC 3.1.1.5
   H2O + 1-dodecanoyl-sn-glycerol 3-phosphate ⇌ H+ + Glycerol-3-phosphate + ddca  (cytosol)
   Genes: 1423798_._3_._peg_._252

123. Lysophospholipase L2 (2-acylglycerophosphotidate, n-C18:1) (rxn08823_c), EC 3.1.1.5
   H2O + 2-octadec-11-enoyl-sn-glycerol 3-phosphate ⇌ 2 H+ + Glycerol-3-phosphate + octadecenoate  (cytosol)
   Genes: 1423798_._3_._peg_._252

124. Lysophospholipase L1 (2-acylglycerophosphotidate, n-C18:1) (periplasm) (rxn08802_c), EC 3.1.1.5
   H2O + 1-octadec-11-enoyl-sn-glycerol 3-phosphate ⇌ 2 H+ + Glycerol-3-phosphate + octadecenoate  (cytosol)
   Genes: 1423798_._3_._peg_._252

125. anteisopentadecanoyl-CDPdiacylglycerol:sn-glycerol-3-phosphate 3-phosphatidyltransferase (rxn10263_c), EC 2.7.8.5
   Glycerol-3-phosphate + CDP-1,2-dianteisopentadecanoylglycerol ⇌ CMP + Dianteisopentadecanoylphosphatidylglycerophosphate  (cytosol)
   Genes: 1423798_._3_._peg_._765

126. anteisopentadecanoyl-Phosphatidylglycerophosphate phosphohydrolase (rxn10269_c), EC 3.1.3.27
   H2O + Dianteisopentadecanoylphosphatidylglycerophosphate → Phosphate + H+ + Dianteisopentadecanoylphosphatidylglycerol  (cytosol)
   Genes: 1423798_._3_._peg_._544

127. Phosphatidylglycerol synthase (n-C16:0) (rxn09111_c), EC 2.7.8.5
   Glycerol-3-phosphate + CDP-1,2-dihexadecanoylglycerol ⇌ CMP + Phosphatidylglycerophosphate dihexadecanoyl  (cytosol)
   Genes: 1423798_._3_._peg_._765

128. phosphatidylglycerol phosphate phosphatase (n-C16:0) (rxn09104_c), EC 3.1.3.27
   H2O + Phosphatidylglycerophosphate dihexadecanoyl → Phosphate + H+ + Phosphatidylglycerol dihexadecanoyl  (cytosol)
   Genes: 1423798_._3_._peg_._544

129. Phosphatidylglycerol synthase (n-C18:1) (rxn09114_c), EC 2.7.8.5
   Glycerol-3-phosphate + CDP-1,2-dioctadec-11-enoylglycerol ⇌ CMP + Phosphatidylglycerophosphate dioctadec-11-enoyl  (cytosol)
   Genes: 1423798_._3_._peg_._765

130. phosphatidylglycerol phosphate phosphatase (n-C18:1) (rxn09107_c), EC 3.1.3.27
   H2O + Phosphatidylglycerophosphate dioctadec-11-enoyl → Phosphate + H+ + Phosphatidylglycerol dioctadec-11-enoyl  (cytosol)
   Genes: 1423798_._3_._peg_._544

131. Lysophospholipase L2 (2-acylglycerophosphotidate, n-C18:0) (rxn08822_c), EC 3.1.1.5
   H2O + 2-octadecanoyl-sn-glycerol 3-phosphate ⇌ 2 H+ + Glycerol-3-phosphate + ocdca  (cytosol)
   Genes: 1423798_._3_._peg_._252

132. Lysophospholipase L1 (2-acylglycerophosphotidate, n-C18:0) (periplasm) (rxn08801_c), EC 3.1.1.5
   H2O + 1-octadecanoyl-sn-glycerol 3-phosphate ⇌ H+ + Glycerol-3-phosphate + ocdca  (cytosol)
   Genes: 1423798_._3_._peg_._252

133. isohexadecanoyl-CDPdiacylglycerol:sn-glycerol-3-phosphate 3-phosphatidyltransferase (rxn10264_c), EC 2.7.8.5
   Glycerol-3-phosphate + CDP-1,2-diisohexadecanoylglycerol ⇌ CMP + Diisohexadecanoylphosphatidylglycerophosphate  (cytosol)
   Genes: 1423798_._3_._peg_._765

134. isohexadecanoyl-Phosphatidylglycerophosphate phosphohydrolase (rxn10270_c), EC 3.1.3.27
   H2O + Diisohexadecanoylphosphatidylglycerophosphate → Phosphate + H+ + Diisohexadecanoylphosphatidylglycerol  (cytosol)
   Genes: 1423798_._3_._peg_._544

135. Lysophospholipase L2 (2-acylglycerophosphotidate, n-C16:1) (rxn08821_c), EC 3.1.1.5
   H2O + 2-hexadec-9-enoyl-sn-glycerol 3-phosphate ⇌ 2 H+ + Glycerol-3-phosphate + hexadecenoate  (cytosol)
   Genes: 1423798_._3_._peg_._252

136. Phosphatidylglycerol synthase (n-C18:0) (rxn09113_c), EC 2.7.8.5
   Glycerol-3-phosphate + CDP-1,2-dioctadecanoylglycerol ⇌ CMP + Phosphatidylglycerophosphate dioctadecanoyl  (cytosol)
   Genes: 1423798_._3_._peg_._765

137. phosphatidylglycerol phosphate phosphatase (n-C18:0) (rxn09106_c), EC 3.1.3.27
   H2O + Phosphatidylglycerophosphate dioctadecanoyl → Phosphate + H+ + Phosphatidylglycerol dioctadecanoyl  (cytosol)
   Genes: 1423798_._3_._peg_._544

138. stearoyl-cardiolipin synthase (rxn10336_c)
   2 Phosphatidylglycerol dioctadecanoyl → Glycerol + Stearoylcardiolipin (B. subtilis)  (cytosol)

139. Lysophospholipase L2 (2-acylglycerophosphotidate, n-C16:0) (rxn08820_c), EC 3.1.1.5
   H2O + 2-hexadecanoyl-sn-glycerol 3-phosphate ⇌ 2 H+ + Glycerol-3-phosphate + Palmitate  (cytosol)
   Genes: 1423798_._3_._peg_._252

140. Phosphatidylglycerol synthase (n-C14:1) (rxn09110_c), EC 2.7.8.5
   Glycerol-3-phosphate + CDP-1,2-ditetradec-7-enoylglycerol ⇌ CMP + Phosphatidylglycerophosphate ditetradec-7-enoyl  (cytosol)
   Genes: 1423798_._3_._peg_._765

141. phosphatidylglycerol phosphate phosphatase (n-C14:1) (rxn09103_c), EC 3.1.3.27
   H2O + Phosphatidylglycerophosphate ditetradec-7-enoyl → Phosphate + H+ + Phosphatidylglycerol ditetradec-7-enoyl  (cytosol)
   Genes: 1423798_._3_._peg_._544

142. Lysophospholipase L2 (2-acylglycerophosphotidate, n-C14:0) (rxn08818_c), EC 3.1.1.5
   H2O + 2-tetradecanoyl-sn-glycerol 3-phosphate ⇌ 2 H+ + Glycerol-3-phosphate + Myristic acid  (cytosol)
   Genes: 1423798_._3_._peg_._252

143. Phosphatidylglycerol synthase (n-C14:0) (rxn09109_c), EC 2.7.8.5
   Glycerol-3-phosphate + CDP-1,2-ditetradecanoylglycerol ⇌ CMP + Phosphatidylglycerophosphate ditetradecanoyl  (cytosol)
   Genes: 1423798_._3_._peg_._765

144. phosphatidylglycerol phosphate phosphatase (n-C14:0) (rxn09102_c), EC 3.1.3.27
   H2O + Phosphatidylglycerophosphate ditetradecanoyl → Phosphate + H+ + Phosphatidylglycerol ditetradecanoyl  (cytosol)
   Genes: 1423798_._3_._peg_._544

145. Lysophospholipase L1 (2-acylglycerophosphotidate, n-C16:1) (periplasm) (rxn08800_c), EC 3.1.1.5
   H2O + 1-hexadec-9-enoyl-sn-glycerol 3-phosphate ⇌ 2 H+ + Glycerol-3-phosphate + hexadecenoate  (cytosol)
   Genes: 1423798_._3_._peg_._252

146. isotetradecanoyl-CDPdiacylglycerol:sn-glycerol-3-phosphate 3-phosphatidyltransferase (rxn10261_c), EC 2.7.8.5
   Glycerol-3-phosphate + CDP-1,2-diisotetradecanoylglycerol ⇌ CMP + Diisotetradecanoylphosphatidylglycerophosphate  (cytosol)
   Genes: 1423798_._3_._peg_._765

147. isotetradecanoyl-Phosphatidylglycerophosphate phosphohydrolase (rxn10267_c), EC 3.1.3.27
   H2O + Diisotetradecanoylphosphatidylglycerophosphate → Phosphate + H+ + Diisotetradecanoylphosphatidylglycerol  (cytosol)
   Genes: 1423798_._3_._peg_._544

148. Lysophospholipase L1 (2-acylglycerophosphotidate, n-C14:0) (periplasm) (rxn08797_c), EC 3.1.1.5
   H2O + 1-tetradecanoyl-sn-glycerol 3-phosphate ⇌ H+ + Glycerol-3-phosphate + Myristic acid  (cytosol)
   Genes: 1423798_._3_._peg_._252

149. Phosphatidylglycerol synthase (n-C12:0) (rxn09108_c), EC 2.7.8.5
   Glycerol-3-phosphate + CDP-1,2-didodecanoylglycerol ⇌ CMP + Phosphatidylglycerophosphate didodecanoyl  (cytosol)
   Genes: 1423798_._3_._peg_._765

150. phosphatidylglycerol phosphate phosphatase (n-C14:0) (rxn09101_c), EC 3.1.3.27
   H2O + Phosphatidylglycerophosphate didodecanoyl → Phosphate + H+ + Phosphatidylglycerol didodecanoyl  (cytosol)
   Genes: 1423798_._3_._peg_._544

151. Phosphatidylglycerol synthase (n-C16:1) (rxn09112_c), EC 2.7.8.5
   Glycerol-3-phosphate + CDP-1,2-dihexadec-9-enoylglycerol ⇌ CMP + Phosphatidylglycerophosphate dihexadec-9-enoyl  (cytosol)
   Genes: 1423798_._3_._peg_._765

152. phosphatidylglycerol phosphate phosphatase (n-C16:1) (rxn09105_c), EC 3.1.3.27
   H2O + Phosphatidylglycerophosphate dihexadec-9-enoyl → Phosphate + H+ + Phosphatidylglycerol dihexadec-9-enoyl  (cytosol)
   Genes: 1423798_._3_._peg_._544

153. Lysophospholipase L2 (2-acylglycerophosphoethanolamine, n-C14:0) (rxn08839_c), EC 3.1.1.5
   H2O + 2-Acyl-sn-glycero-3-phosphoethanolamine tetradecanoyl ⇌ H+ + Glycerophosphoethanolamine + Myristic acid  (cytosol)
   Genes: 1423798_._3_._peg_._252

154. Lysophospholipase L2 (2-acylglycerophosphoethanolamine, n-C18:1) (rxn08844_c), EC 3.1.1.5
   H2O + 2-Acyl-sn-glycero-3-phosphoethanolamine octadec-11-enoyl ⇌ H+ + Glycerophosphoethanolamine + octadecenoate  (cytosol)
   Genes: 1423798_._3_._peg_._252

155. Lysophospholipase L2 (2-acylglycerophosphoethanolamine, n-C18:0) (rxn08843_c), EC 3.1.1.5
   H2O + 2-Acyl-sn-glycero-3-phosphoethanolamine (n-C18:0) ⇌ H+ + Glycerophosphoethanolamine + ocdca  (cytosol)
   Genes: 1423798_._3_._peg_._252

156. Lysophospholipase L1 (2-acylglycerophosphoethanolamine, n-C14:0) (periplasm) (rxn08804_c), EC 3.1.1.5
   H2O + 1-Acyl-sn-glycero-3-phosphoethanolamine tetradecanoyl ⇌ H+ + Glycerophosphoethanolamine + Myristic acid  (cytosol)
   Genes: 1423798_._3_._peg_._252

157. Lysophospholipase L1 (2-acylglycerophosphoethanolamine, n-C12:0) (periplasm) (rxn08803_c), EC 3.1.1.5
   H2O + 1-Acyl-sn-glycero-3-phosphoethanolamine dodecanoyl ⇌ H+ + Glycerophosphoethanolamine + ddca  (cytosol)
   Genes: 1423798_._3_._peg_._252

158. Lysophospholipase L1 (2-acylglycerophosphoethanolamine, n-C16:0) (periplasm) (rxn08806_c), EC 3.1.1.5
   H2O + 1-Acyl-sn-glycero-3-phosphoethanolamine hexadecanoyl ⇌ H+ + Palmitate + Glycerophosphoethanolamine  (cytosol)
   Genes: 1423798_._3_._peg_._252

159. Lysophospholipase L1 (2-acylglycerophosphoglycerol, n-C16:0) (periplasm) (rxn08813_c), EC 3.1.1.5
   H2O + 1-Acyl-sn-glycero-3-phosphoglycerol hexadecanoyl ⇌ H+ + Palmitate + Glycerophosphoglycerol  (cytosol)
   Genes: 1423798_._3_._peg_._252

160. Lysophospholipase L2 (2-acylglycerophosphoglycerol, n-C16:0) (rxn08848_c), EC 3.1.1.5
   H2O + 2-Acyl-sn-glycero-3-phosphoglycerol hexadecanoyl ⇌ H+ + Palmitate + Glycerophosphoglycerol  (cytosol)
   Genes: 1423798_._3_._peg_._252

161. Glycerophosphodiester phosphodiesterase (Glycerophosphoglycerol) (rxn08669_c), EC 3.1.4.46
   H2O + Glycerophosphoglycerol → H+ + Glycerol-3-phosphate + Glycerol  (cytosol)
   Genes: 1423798_._3_._peg_._1087 or 1423798_._3_._peg_._1268

162. Lysophospholipase L1 (2-acylglycerophosphoglycerol, n-C16:1) (periplasm) (rxn08814_c), EC 3.1.1.5
   H2O + 1-Acyl-sn-glycero-3-phosphoglycerol hexadec-9-enoyl ⇌ H+ + Glycerophosphoglycerol + hexadecenoate  (cytosol)
   Genes: 1423798_._3_._peg_._252

163. Lysophospholipase L2 (2-acylglycerophosphoglycerol, n-C12:0) (rxn08845_c), EC 3.1.1.5
   H2O + 2-Acyl-sn-glycero-3-phosphoglycerol dodecanoyl ⇌ H+ + ddca + Glycerophosphoglycerol  (cytosol)
   Genes: 1423798_._3_._peg_._252

164. Lysophospholipase L1 (2-acylglycerophosphoglycerol, n-C12:0) (periplasm) (rxn08810_c), EC 3.1.1.5
   H2O + 1-Acyl-sn-glycero-3-phosphoglycerol dodecanoyl ⇌ H+ + ddca + Glycerophosphoglycerol  (cytosol)
   Genes: 1423798_._3_._peg_._252

165. Lysophospholipase L1 (2-acylglycerophosphoglycerol, n-C18:0) (periplasm) (rxn08815_c), EC 3.1.1.5
   H2O + 1-Acyl-sn-glycero-3-phosphoglycerol octadecanoyl ⇌ H+ + ocdca + Glycerophosphoglycerol  (cytosol)
   Genes: 1423798_._3_._peg_._252

166. Lysophospholipase L2 (2-acylglycerophosphoglycerol, n-C18:0) (rxn08850_c), EC 3.1.1.5
   H2O + 2-Acyl-sn-glycero-3-phosphoglycerol octadecanoyl ⇌ H+ + ocdca + Glycerophosphoglycerol  (cytosol)
   Genes: 1423798_._3_._peg_._252

167. Phospholipase A2 (phosphatidate, n-C18:0) (periplasm) (rxn09149_c), EC 3.1.1.4
   2 H+ + ocdca + 1-octadecanoyl-sn-glycerol 3-phosphate → H2O + 1,2-dioctadecanoyl-sn-glycerol 3-phosphate  (cytosol)

168. CDP-diacylglycerol synthetase (n-C18:0) (rxn08311_c), EC 2.7.7.41
   CTP + 1,2-dioctadecanoyl-sn-glycerol 3-phosphate ⇌ PPi + H+ + CDP-1,2-dioctadecanoylglycerol  (cytosol)
   Genes: 1423798_._3_._peg_._903

169. Phosphatidylserine syntase (n-C18:0) (rxn09210_c), EC 2.7.8.8
   L-Serine + CDP-1,2-dioctadecanoylglycerol → CMP + 2 H+ + phosphatidylserine dioctadecanoyl  (cytosol)
   Genes: 1423798_._3_._peg_._758

170. Phosphatidylserine decarboxylase (n-C18:0) (rxn09202_c), EC 4.1.1.65
   2 H+ + phosphatidylserine dioctadecanoyl ⇌ CO2 + phosphatidylethanolamine dioctadecanoyl  (cytosol)
   Genes: 1423798_._3_._peg_._759

171. diacylglycerol kinase (n-C18:0) (rxn08299_c), EC 2.7.1.107
   ATP + 1,2-Diacyl-sn-glycerol dioctadecanoyl ⇌ ADP + 1,2-dioctadecanoyl-sn-glycerol 3-phosphate  (cytosol)
   Genes: 1423798_._3_._peg_._670

172. Lysophospholipase L1 (2-acylglycerophosphoglycerol, n-C14:1) (periplasm) (rxn08812_c), EC 3.1.1.5
   H2O + 1-Acyl-sn-glycero-3-phosphoglycerol tetradec-7-enoyl ⇌ H+ + Glycerophosphoglycerol + tetradecenoate  (cytosol)
   Genes: 1423798_._3_._peg_._252

173. Lysophospholipase L2 (2-acylglycerophosphoglycerol, n-C14:0) (rxn08846_c), EC 3.1.1.5
   H2O + 2-Acyl-sn-glycero-3-phosphoglycerol tetradecanoyl ⇌ H+ + Glycerophosphoglycerol + Myristic acid  (cytosol)
   Genes: 1423798_._3_._peg_._252

174. Lysophospholipase L2 (2-acylglycerophosphoglycerol, n-C18:1) (rxn08851_c), EC 3.1.1.5
   H2O + 2-Acyl-sn-glycero-3-phosphoglycerol octadec-11-enoyl ⇌ H+ + Glycerophosphoglycerol + octadecenoate  (cytosol)
   Genes: 1423798_._3_._peg_._252

175. Lysophospholipase L1 (2-acylglycerophosphoglycerol, n-C14:0) (periplasm) (rxn08811_c), EC 3.1.1.5
   H2O + 1-Acyl-sn-glycero-3-phosphoglycerol tetradecanoyl ⇌ H+ + Glycerophosphoglycerol + Myristic acid  (cytosol)
   Genes: 1423798_._3_._peg_._252

176. Lysophospholipase L1 (2-acylglycerophosphoglycerol, n-C18:1) (periplasm) (rxn08816_c), EC 3.1.1.5
   H2O + 1-Acyl-sn-glycero-3-phosphoglycerol octadec-11-enoyl ⇌ H+ + Glycerophosphoglycerol + octadecenoate  (cytosol)
   Genes: 1423798_._3_._peg_._252

177. Lysophospholipase L2 (2-acylglycerophosphoglycerol, n-C16:1) (rxn08849_c), EC 3.1.1.5
   H2O + 2-Acyl-sn-glycero-3-phosphoglycerol hexadec-9-enoyl ⇌ H+ + Glycerophosphoglycerol + hexadecenoate  (cytosol)
   Genes: 1423798_._3_._peg_._252

178. Lysophospholipase L2 (2-acylglycerophosphoethanolamine, n-C16:1) (rxn08842_c), EC 3.1.1.5
   H2O + 2-Acyl-sn-glycero-3-phosphoethanolamine hexadec-9-enoyl ⇌ H+ + Glycerophosphoethanolamine + hexadecenoate  (cytosol)
   Genes: 1423798_._3_._peg_._252

179. Lysophospholipase L1 (2-acylglycerophosphoethanolamine, n-C14:1) (periplasm) (rxn08805_c), EC 3.1.1.5
   H2O + 1-Acyl-sn-glycero-3-phosphoethanolamine tetradec-7-enoyl ⇌ H+ + Glycerophosphoethanolamine + tetradecenoate  (cytosol)
   Genes: 1423798_._3_._peg_._252

180. rxn03463 (rxn03463_c), EC 2.4.99.8
   CMP-N-acetylneuraminate + GT1a ⇌ CMP + H+ + GQ1  (cytosol)
   Genes: 1423798_._3_._peg_._1534

181. Acylneuraminyl hydrolase (rxn03465_c), EC 3.2.1.18
   Neu5Ac + GT1b ⇌ H2O + GQ1  (cytosol)
   Genes: 1423798_._3_._peg_._934

182. Lactose galactohydrolase (rxn00816_c), EC 3.2.1.108, 3.2.1.23
   H2O + LACT ⇌ D-Glucose + Galactose  (cytosol)
   Genes: 1423798_._3_._peg_._2157 or 1423798_._3_._peg_._2157

183. Maltodextrin glucosidase (maltopentaose) (rxn08934_c)
   H2O + Maltopentaose ⇌ D-Glucose + Maltotetraose  (cytosol)
   Genes: 1423798_._3_._peg_._318

184. Maltodextrin glucosidase (maltohexaose) (rxn08935_c)
   H2O + Maltohexaose ⇌ D-Glucose + Maltopentaose  (cytosol)
   Genes: 1423798_._3_._peg_._318

185. Maltodextrin glucosidase (maltotetraose) (rxn08933_c)
   H2O + Maltotetraose ⇌ D-Glucose + Amylotriose  (cytosol)
   Genes: 1423798_._3_._peg_._318

186. D-glucose aldose-ketose-isomerase (rxn00223_c), EC 5.3.1.5
   D-Glucose ⇌ D-Fructose  (cytosol)
   Genes: 1423798_._3_._peg_._637

187. ATP:D-fructose 6-phosphotransferase (rxn00547_c), EC 2.7.1.1, 2.7.1.4
   ATP + D-Fructose ⇌ ADP + H+ + D-fructose-6-phosphate  (cytosol)
   Genes: 1423798_._3_._peg_._381

188. ITP:D-fructose-6-phosphate 1-phosphotransferase (rxn00557_c), EC 2.7.1.11
   ITP + D-fructose-6-phosphate ⇌ H+ + IDP + D-fructose-1,6-bisphosphate  (cytosol)
   Genes: 1423798_._3_._peg_._1630 or 1423798_._3_._peg_._752

189. UTP:D-fructose-6-phosphate 1-phosphotransferase (rxn00556_c), EC 2.7.1.11
   UTP + D-fructose-6-phosphate ⇌ UDP + H+ + D-fructose-1,6-bisphosphate  (cytosol)
   Genes: 1423798_._3_._peg_._1630 or 1423798_._3_._peg_._752

190. ADP:D-fructose-6-phosphate 1-phosphotransferase (rxn04043_c), EC 2.7.1.146
   ADP + D-fructose-6-phosphate ⇌ AMP + 2 H+ + D-fructose-1,6-bisphosphate  (cytosol)
   Genes: 1423798_._3_._peg_._618

191. CTP:D-fructose-6-phosphate 1-phosphotransferase (rxn00554_c), EC 2.7.1.11
   CTP + D-fructose-6-phosphate ⇌ H+ + CDP + D-fructose-1,6-bisphosphate  (cytosol)
   Genes: 1423798_._3_._peg_._1630 or 1423798_._3_._peg_._752

192. D-mannose-6-phosphate aldose-ketose-isomerase (rxn00559_c), EC 5.3.1.8
   D-mannose-6-phosphate ⇌ D-fructose-6-phosphate  (cytosol)
   Genes: 1423798_._3_._peg_._880

193. D-glucose-6-phosphate aldose-ketose-isomerase (rxn00558_c), EC 5.3.1.9
   D-glucose-6-phosphate ⇌ D-fructose-6-phosphate  (cytosol)
   Genes: 1423798_._3_._peg_._637

194. Maltodextrin glucosidase (maltoheptaose) (rxn08936_c)
   H2O + Maltoheptaose ⇌ D-Glucose + Maltohexaose  (cytosol)
   Genes: 1423798_._3_._peg_._318

195. beta-glucosidase (methyl-alpha-D-glucoside) (rxn09978_c), EC 3.2.1.21
   H2O + alpha-Methyl-D-glucoside ⇌ D-Glucose + Methanol  (cytosol)
   Genes: 1423798_._3_._peg_._934

196. beta-glucosidase (rxn09979_c), EC 3.2.1.21
   H2O + beta-Methylglucoside ⇌ D-Glucose + Methanol  (cytosol)
   Genes: 1423798_._3_._peg_._934

197. Gal-beta1->3GalNAc-beta1->4Gal-beta1->4Glc-beta1->1'Cer galactohydrolase (rxn03462_c), EC 3.2.1.23
   H2O + GA1 ⇌ Galactose + GA2  (cytosol)
   Genes: 1423798_._3_._peg_._2157

198. rxn06752 (rxn06752_c), EC 3.2.1.18
   H2O + GM2 ⇌ Neu5Ac + GA2  (cytosol)
   Genes: 1423798_._3_._peg_._934

199. rxn06394 (rxn06394_c), EC 3.2.1.18
   Neu5Ac + LacCer ⇌ H2O + GM3  (cytosol)
   Genes: 1423798_._3_._peg_._934

200. rxn03467 (rxn03467_c), EC 3.2.1.18
   H2O + GT1b ⇌ Neu5Ac + GD1b  (cytosol)
   Genes: 1423798_._3_._peg_._934

201. rxn06760 (rxn06760_c), EC 3.2.1.18
   Neu5Ac + GM1 ⇌ H2O + GD1a  (cytosol)
   Genes: 1423798_._3_._peg_._934

202. rxn03185 (rxn03185_c), EC 2.4.99.8
   CMP-N-acetylneuraminate + GD1a ⇌ CMP + H+ + GT1b  (cytosol)
   Genes: 1423798_._3_._peg_._1534

203. rxn06759 (rxn06759_c), EC 2.4.99.8
   CMP-N-acetylneuraminate + GM1 ⇌ CMP + H+ + GD1b  (cytosol)
   Genes: 1423798_._3_._peg_._1534

204. ATP:nucleoside-phosphate phosphotransferase (rxn05814_c), EC 2.7.4.4
   ATP + Nucleoside phosphate ⇌ ADP + NDP  (cytosol)
   Genes: 1423798_._3_._peg_._746

205. myristoyl-lipoteichoic acid synthesis (n=24), unlinked, D-alanine substituted (rxn10317_c)
   24 ATP + 24 D-Alanine + Myristoyllipoteichoic acid (n=24), linked, unsubstituted → 24 PPi + 24 AMP + 50 H+ + Myristoyllipoteichoic acid (n=24), linked, D-alanine substituted  (cytosol)
   Genes: 1423798_._3_._peg_._809

206. diacylglycerol kinase (n-C14:1) (rxn08296_c), EC 2.7.1.107
   ATP + 1,2-Diacyl-sn-glycerol ditetradec-7-enoyl ⇌ ADP + 1,2-ditetradec-7-enoyl-sn-glycerol 3-phosphate  (cytosol)
   Genes: 1423798_._3_._peg_._670

207. CDP-diacylglycerol synthetase (n-C14:1) (rxn08308_c), EC 2.7.7.41
   CTP + 1,2-ditetradec-7-enoyl-sn-glycerol 3-phosphate ⇌ PPi + H+ + CDP-1,2-ditetradec-7-enoylglycerol  (cytosol)
   Genes: 1423798_._3_._peg_._903

208. Phosphatidylserine syntase (n-C14:1) (rxn09207_c), EC 2.7.8.8
   L-Serine + CDP-1,2-ditetradec-7-enoylglycerol → CMP + 2 H+ + phosphatidylserine ditetradec-7-enoyl  (cytosol)
   Genes: 1423798_._3_._peg_._758

209. Phosphatidylserine decarboxylase (n-C14:1) (rxn09199_c), EC 4.1.1.65
   2 H+ + phosphatidylserine ditetradec-7-enoyl ⇌ CO2 + phosphatidylethanolamine ditetradec-7-enoyl  (cytosol)
   Genes: 1423798_._3_._peg_._759

210. O3-acetyl-L-serine:thiosulfate 2-amino-2-carboxyethyltransferase (reducing, L-cysteine-forming) (rxn05733_c), EC 2.5.1.47, 2.5.1.49
   H2S2O3 + O-Acetyl-L-serine + trdrd → Acetate + H+ + Sulfite + L-Cysteine + trdox  (cytosol)
   Genes: 1423798_._3_._peg_._1792

211. rxn02687 (rxn02687_c), EC 1.1.1.379, 1.2.1.-
   NAD + (R)-Mandelate ⇌ NADH + H+ + Benzoylformate  (cytosol)
   Genes: 1423798_._3_._peg_._132

212. ATP:sedoheptulose 1-phosphotransferase (rxn02703_c), EC 2.7.1.3
   ATP + Volemulose ⇌ ADP + Sedoheptulose 1-phosphate  (cytosol)
   Genes: 1423798_._3_._peg_._1425

213. reduced-riboflavin:NAD+ oxidoreductase (rxn08521_c), EC 1.5.1.30, 1.5.1.41
   NADH + 2 H+ + Riboflavin ⇌ NAD + Reduced riboflavin  (cytosol)
   Genes: 1423798_._3_._peg_._1531

214. NAD kinase (dTTP) (rxn10060_c), EC 2.7.1.23
   NAD + TTP ⇌ NADP + H+ + dTDP  (cytosol)
   Genes: 1423798_._3_._peg_._835

215. methionyl aminopeptidase (rxn12638_c)
   H2O + gly-pro-L → Glycine + L-Proline  (cytosol)
   Genes: 1423798_._3_._peg_._1862 or 1423798_._3_._peg_._1527

216. lactate oxidation (rxn08792_c), EC 1.1.2.3
   L-Lactate + Ubiquinone-8 → Pyruvate + Ubiquinol-8  (cytosol)
   Genes: 1423798_._3_._peg_._1131 or 1423798_._3_._peg_._234

217. isopentadecanoyl-Diacylglycerol kinase (rxn10256_c), EC 2.7.1.107
   ATP + 1,2-Diisopentadecanoyl-sn-glycerol ⇌ ADP + 1,2-diisopentadecanoyl-sn-glycerol 3-phosphate  (cytosol)
   Genes: 1423798_._3_._peg_._670

218. isopentadecanoyl-phosphatidate cytidylyltransferase (rxn10223_c), EC 2.7.7.41
   CTP + 1,2-diisopentadecanoyl-sn-glycerol 3-phosphate ⇌ PPi + H+ + CDP-1,2-diisopentadecanoylglycerol  (cytosol)
   Genes: 1423798_._3_._peg_._903

219. isopentadecanoyl-CDPdiacylglycerol-serine O-phosphatidyltransferase (rxn10229_c), EC 2.7.8.8
   L-Serine + CDP-1,2-diisopentadecanoylglycerol → CMP + 2 H+ + Diisopentadecanoylphosphatidylserine  (cytosol)
   Genes: 1423798_._3_._peg_._758

220. isopentadecanoyl-phosphatidylserine decarboxylase (rxn10235_c), EC 4.1.1.65
   2 H+ + Diisopentadecanoylphosphatidylserine ⇌ CO2 + Diisopentadecanoylphosphatidylethanolamine  (cytosol)
   Genes: 1423798_._3_._peg_._759

221. Biuret amidohydrolase (rxn03848_c), EC 3.5.1.84
   H2O + H+ + Biuret ⇌ CO2 + NH3 + Urea  (cytosol)
   Genes: 1423798_._3_._peg_._1170 or 1423798_._3_._peg_._1399

222. diacylglycerol kinase (n-C18:1) (rxn08300_c), EC 2.7.1.107
   ATP + 1,2-Diacyl-sn-glycerol dioctadec-11-enoyl ⇌ ADP + 1,2-dioctadec-11-enoyl-sn-glycerol 3-phosphate  (cytosol)
   Genes: 1423798_._3_._peg_._670

223. CDP-diacylglycerol synthetase (n-C18:1) (rxn08312_c), EC 2.7.7.41
   CTP + 1,2-dioctadec-11-enoyl-sn-glycerol 3-phosphate ⇌ PPi + H+ + CDP-1,2-dioctadec-11-enoylglycerol  (cytosol)
   Genes: 1423798_._3_._peg_._903

224. Phosphatidylserine syntase (n-C18:1) (rxn09211_c), EC 2.7.8.8
   L-Serine + CDP-1,2-dioctadec-11-enoylglycerol → CMP + 2 H+ + phosphatidylserine dioctadec-11-enoyl  (cytosol)
   Genes: 1423798_._3_._peg_._758

225. Phosphatidylserine decarboxylase (n-C18:1) (rxn09203_c), EC 4.1.1.65
   2 H+ + phosphatidylserine dioctadec-11-enoyl ⇌ CO2 + phosphatidylethanolamine dioctadec-11-enoyl  (cytosol)
   Genes: 1423798_._3_._peg_._759

226. diacylglycerol kinase (n-C16:0) (rxn08297_c), EC 2.7.1.107
   ATP + 1,2-Diacyl-sn-glycerol dihexadecanoyl ⇌ ADP + 1,2-dihexadecanoyl-sn-glycerol 3-phosphate  (cytosol)
   Genes: 1423798_._3_._peg_._670

227. CDP-diacylglycerol synthetase (n-C16:0) (rxn08309_c), EC 2.7.7.41
   CTP + 1,2-dihexadecanoyl-sn-glycerol 3-phosphate ⇌ PPi + H+ + CDP-1,2-dihexadecanoylglycerol  (cytosol)
   Genes: 1423798_._3_._peg_._903

228. Phosphatidylserine syntase (n-C16:0) (rxn09208_c), EC 2.7.8.8
   L-Serine + CDP-1,2-dihexadecanoylglycerol → CMP + 2 H+ + phosphatidylserine dihexadecanoyl  (cytosol)
   Genes: 1423798_._3_._peg_._758

229. Phosphatidylserine decarboxylase (n-C16:0) (rxn09200_c), EC 4.1.1.65
   2 H+ + phosphatidylserine dihexadecanoyl ⇌ CO2 + phosphatidylethanolamine dihexadecanoyl  (cytosol)
   Genes: 1423798_._3_._peg_._759

230. isopentadecanoyl-lipoteichoic acid synthesis (n=24), unlinked, D-alanine substituted (rxn10322_c)
   24 ATP + 24 D-Alanine + Isopentadecanoyllipoteichoic acid (n=24), linked, unsubstituted → 24 PPi + 24 AMP + 48 H+ + Isopentadecanoyllipoteichoic acid (n=24), linked, D-alanine substituted  (cytosol)
   Genes: 1423798_._3_._peg_._809

231. 14-methyl-trans-pentadec-2-enoyl-ACP:NAD+ oxidoreductase (A-specific) (rxn05450_c), EC 1.3.1.0
   NADH + H+ + 14-methyl-trans-pentadec-2-enoyl-ACP → NAD + 14-methyl-pentadecanoyl-ACP  (cytosol)
   Genes: 1423798_._3_._peg_._205

232. Undecaprenyl-diphospho-N-acetylmuramoyl-(N-acetylglucosamine)- (rxn03406_c), EC 6.3.1.2
   ATP + NH3 + Undecaprenyl-diphospho-N-acetylmuramoyl-(N-acetylglucosamine)-L-alanyl-D-glutamyl-L-lysyl-D-alanyl-D-alanine → ADP + Phosphate + H+ + Undecaprenyl-diphospho-N-acetylmuramoyl-(N-acetylglucosamine)-L-alanyl-D-glutaminyl-L-lysyl-D-alanyl-D-alanine  (cytosol)
   Genes: 1423798_._3_._peg_._1558

233. 10-methyl-trans-undec-2-enoyl-ACP:NAD+ oxidoreductase (A-specific) (rxn05448_c), EC 1.3.1.0
   NADH + H+ + 10-methyl-trans-undec-2-enoyl-ACP → NAD + 10-methyl-undecanoyl-ACP  (cytosol)
   Genes: 1423798_._3_._peg_._205

234. 10-methyl-undecanoyl-ACP:malonyl-[acyl-carrier-protein] C-acyltransferase (decarboxylating) (rxn05425_c), EC 2.3.1.0
   Malonyl-acyl-carrierprotein- + 10-methyl-undecanoyl-ACP → CO2 + ACP + 12-methyl-3-oxo-tridecanoyl-ACP  (cytosol)
   Genes: (1423798_._3_._peg_._1019 or 1423798_._3_._peg_._195) and 1423798_._3_._peg_._199

235. 6-methyl-trans-hept-2-enoyl-ACP:NAD+ oxidoreductase (A-specific) (rxn05446_c), EC 1.3.1.0
   NADH + H+ + 6-methyl-trans-hept-2-enoyl-ACP → NAD + 6-methyl-heptanoyl-ACP  (cytosol)
   Genes: 1423798_._3_._peg_._205

236. 6-methyl-heptanoyl-ACP:malonyl-[acyl-carrier-protein] C-acyltransferase (decarboxylating) (rxn05417_c), EC 2.3.1.0
   Malonyl-acyl-carrierprotein- + 6-methyl-heptanoyl-ACP → CO2 + ACP + 8-methyl-3-oxo-nonanoyl-ACP  (cytosol)
   Genes: (1423798_._3_._peg_._1019 or 1423798_._3_._peg_._195) and 1423798_._3_._peg_._199

237. guanylate kinase (GMP:dATP) (rxn09562_c)
   H+ + dATP + GMP ⇌ GDP + dADP  (cytosol)
   Genes: 1423798_._3_._peg_._746

238. rxn03282 (rxn03282_c), EC 1.1.1.1
   NAD + 5beta-Cholestane-3alpha,7alpha,26-triol ⇌ NADH + H+ + 3alpha,7alpha-Dihydroxy-5beta-cholestan-26-al  (cytosol)
   Genes: 1423798_._3_._peg_._1209 or 1423798_._3_._peg_._1394 or 1423798_._3_._peg_._2130